Cecum.out.p_ctg.gfa.seq.fa.len.linear.fa.bin.510 (ParkinsonLab/ChickenGIT_modeling): folate transformations I
Organism: an organism or community that the file does not name
5 reactions and 2 genes.

- NADP + 5-10-Methylenetetrahydrofolate <-> NADPH + 5-10-Methenyltetrahydrofolate in the cytosol. 5,10-methylenetetrahydrofolate:NADP+ oxidoreductase (EC 1.5.1.5), encoded by sequence_1_361459_360629.
- H2O + 5-10-Methenyltetrahydrofolate <-> H+ + 10-Formyltetrahydrofolate in the cytosol. 5,10-Methenyltetrahydrofolate 5-hydrolase(decyclizing) (EC 3.5.4.9), encoded by sequence_1_361459_360629.
- ATP + Formate + Tetrahydrofolate -> Phosphate + ADP + 10-Formyltetrahydrofolate in the cytosol. Formate:tetrahydrofolate ligase (ADP-forming) (EC 6.3.4.3), encoded by sequence_1_597350_595695.
- H2O + Glycine + 5-10-Methylenetetrahydrofolate <-> Tetrahydrofolate + L-Serine in the cytosol. 5,10-Methylenetetrahydrofolate:glycine hydroxymethyltransferase (EC 2.1.2.1), no gene assigned.
- L-Serine + H4MPT -> H2O + Glycine + 5,10-Methylenetetrahydromethanopterin in the cytosol. 5,10-methylenetetrahydromethanopterin:glycine hydroxymethyltransferase (EC 2.1.2.1), no gene assigned. Closed in the default model.

Genes: sequence_1_597350_595695, sequence_1_361459_360629